Glycerophospholipid metabolism in Escherichia coli PA31 (part 1 of 2)
Subsystem of AGORA2 Escherichia coli PA31, a genome-scale metabolic model of Escherichia coli PA31, version 2.01. It holds 190 reactions and 31 genes.

- 14-methyl-hexa-decanoyl-ACP + CoA ⇌ acyl carrier protein + fa12coa,Anteiso-C17:0 CoA Anteisoheptadecanoyl-CoA in the cytosol. 14-methyl-hexa-decanoyl-ACP[acyl-carrier-protein] transferase (EC 2.3.1.180), encoded by ECPA31_RS17970 or ECPA31_RS29920 or ECPA31_RS18750.
- 2-methylbutanoyl-CoA(4-) + acyl carrier protein ⇌ 2-methylbutanoyl-ACP,2-methylbutyryl-ACP + CoA in the cytosol. 2-methylbutanoyl-CoA[acyl-carrier-protein] transferase (EC 2.3.1.180), encoded by ECPA31_RS17970 or ECPA31_RS18750 or ECPA31_RS29920.
- 12-methyl-tetra-decanoyl-ACP + CoA ⇌ acyl carrier protein + fa4coa,Anteiso-C15:0 CoA Anteisopentadecanoyl-CoA in the cytosol. 12-methyl-tetra-decanoyl-ACP[acyl-carrier-protein] transferase (EC 2.3.1.180), encoded by ECPA31_RS18750 or ECPA31_RS29920 or ECPA31_RS17970.
- acyl carrier protein + isobutyryl-CoA(4-) ⇌ 2-methylpropionyl-ACP,isobutyryl-ACP + CoA in the cytosol. 2-methylpropionyl-CoA[acyl-carrier-protein] transferase (EC 2.3.1.180), encoded by ECPA31_RS29920 or ECPA31_RS18750 or ECPA31_RS17970.
- 14-methyl-pentadecanoyl-ACP + CoA ⇌ acyl carrier protein + fa6coa,Iso-C16:0 CoA Isohexadecanoyl-CoA in the cytosol. 14-methyl-pentadecanoyl-ACP[acyl-carrier-protein] transferase (EC 2.3.1.180), encoded by ECPA31_RS18750 or ECPA31_RS29920 or ECPA31_RS17970.
- 15-methyl-hexa-decanoyl-ACP + CoA ⇌ acyl carrier protein + fa11coa, Iso-C17:0 CoA Isoheptadecanoyl-CoA in the cytosol. 15-methyl-hexa-decanoyl-ACP[acyl-carrier-protein] transferase (EC 2.3.1.180), encoded by ECPA31_RS17970 or ECPA31_RS29920 or ECPA31_RS18750.
- 13-methyl-tetra-decanoyl-ACP + CoA ⇌ acyl carrier protein + fa3coa,Iso-C15:0 CoA Isopentadecanoyl-CoA in the cytosol. 13-methyl-tetra-decanoyl-ACP[acyl-carrier-protein] transferase (EC 2.3.1.180), encoded by ECPA31_RS18750 or ECPA31_RS29920 or ECPA31_RS17970.
- 12-methyl-tridecanoyl-ACP + CoA ⇌ acyl carrier protein + fa1coa,Iso-C14:0 CoA Isotetradecanoyl-CoA in the cytosol. 12-methyl-tridecanoyl-ACP[acyl-carrier-protein] transferase (EC 2.3.1.180), encoded by ECPA31_RS18750 or ECPA31_RS29920 or ECPA31_RS17970.
- acyl carrier protein + Isovaleryl-CoA ⇌ 3-methylbutanoyl-ACP,isovaleryl-ACP + CoA in the cytosol. 3-methylbutanoyl-CoA[acyl-carrier-protein] transferase (EC 2.3.1.180), encoded by ECPA31_RS17970 or ECPA31_RS18750 or ECPA31_RS29920.
- CoA + Palmitoyl-ACP (n-C16:0ACP) ⇌ acyl carrier protein + Palmitoyl-CoA (n-C16:0CoA) in the cytosol. hexadecanoyl-ACP[acyl-carrier-protein] transferase (EC 2.3.1.180), encoded by ECPA31_RS17970 or ECPA31_RS29920 or ECPA31_RS18750.
- CoA + Octadecanoyl-ACP (n-C18:0ACP) ⇌ acyl carrier protein + Stearoyl-CoA (n-C18:0CoA) in the cytosol. stearyl-ACP[acyl-carrier-protein] transferase (EC 2.3.1.180), encoded by ECPA31_RS17970 or ECPA31_RS29920 or ECPA31_RS18750.
- CoA + Myristoyl-ACP (n-C14:0ACP) ⇌ acyl carrier protein + Tetradecanoyl-CoA (n-C14:0CoA) in the cytosol. tetradecanoyl-ACP[acyl-carrier-protein] transferase (EC 2.3.1.180), encoded by ECPA31_RS17970 or ECPA31_RS29920 or ECPA31_RS18750.
- 1-tetradecanoyl-sn-glycerol 3-phosphate + Tetradecanoyl-CoA (n-C14:0CoA) → CoA + 1,2-ditetradecanoyl-sn-glycerol 3-phosphate in the cytosol. myristoyl-1-acylglycerol-3-phosphate O-acyltransferase (EC 2.3.1.51), encoded by ECPA31_RS07010.
- CTP + H+ + 1,2-ditetradecanoyl-sn-glycerol 3-phosphate → CDP-1,2-ditetradecanoylglycerol + Diphosphate in the cytosol. CDP-diacylglycerol synthetase (n-C14:0) (EC 2.7.7.41), encoded by ECPA31_RS0125130 or ECPA31_RS15875.
- CDP-1,2-ditetradecanoylglycerol + H2O → CMP + 2 H+ + 1,2-ditetradecanoyl-sn-glycerol 3-phosphate in the cytosol. CDP-Diacylglycerol pyrophostatase (n-C14:0) (EC 3.6.1.26), encoded by ECPA31_RS02450.
- CDP-1,2-ditetradecanoylglycerol + Glycerol 3-phosphate → CMP + H+ + Phosphatidylglycerophosphate (ditetradecanoyl, n-C14:0) in the cytosol. Phosphatidylglycerol synthase (n-C14:0) (EC 2.7.8.5), encoded by ECPA31_RS15880 or ECPA31_RS13235.
- H2O + Phosphatidylglycerophosphate (ditetradecanoyl, n-C14:0) → Phosphatidylglycerol (ditetradecanoyl, n-C14:0) + phosphate in the cytosol. phosphatidylglycerol phosphate phosphatase (n-C14:0) (EC 3.1.3.27), encoded by ECPA31_RS22400 or ECPA31_RS16385.
- 2 Phosphatidylglycerol (ditetradecanoyl, n-C14:0) ⇌ cardiolipin (tetratetradecanoyl, n-C14:0) + Glycerol in the cytosol. myristoyl-cardiolipin synthase (EC 2.7.8.-), encoded by ECPA31_RS20425 or ECPA31_RS16880.
- 2 Phosphatidylglycerol (dihexadecanoyl, n-C16:0) ⇌ cardiolipin (tetrahexadecanoyl, n-C16:0) + Glycerol in the cytosol. palmitoyl-cardiolipin synthase (EC 2.7.8.-), encoded by ECPA31_RS20425 or ECPA31_RS16880.
- 2 Phosphatidylglycerol (dioctadecanoyl, n-C18:0) ⇌ cardiolipin (tetraoctadecanoyl, n-C18:0) + Glycerol in the cytosol. stearoyl-cardiolipin synthase (EC 2.7.8.-), encoded by ECPA31_RS16880 or ECPA31_RS20425.
- 2 Phosphatidylglycerol (12-methyl-tetradecanoyl, anteiso-C15) ⇌ cardiolipin (12-methyl-tetradecanoyl, anteiso-C15) + Glycerol in the cytosol. anteisopentadecanoyl-cardiolipin synthase (EC 2.7.8.-), encoded by ECPA31_RS16880 or ECPA31_RS20425.
- 2 Phosphatidylglycerol (14-methyl-hexadecanoyl, anteiso-C17) ⇌ cardiolipin (14-methyl-hexadecanoyl, anteiso-C17) + Glycerol in the cytosol. anteisoheptadecanoyl-cardiolipin synthase (EC 2.7.8.-), encoded by ECPA31_RS20425 or ECPA31_RS16880.
- 2 Phosphatidylglycerol (12-methyltridecanoyl, iso-C14) ⇌ cardiolipin (12-methyl-tridecanoyl, iso-C14) + Glycerol in the cytosol. isotetradecanoyl-cardiolipin synthase (EC 2.7.8.-), encoded by ECPA31_RS16880 or ECPA31_RS20425.
- 2 Phosphatidylglycerol (13-methyltetradecanoyl, iso-C15) ⇌ cardiolipin (13-methyl-tetradecanoyl, iso-C15) + Glycerol in the cytosol. isopentadecanoyl-cardiolipin synthase (EC 2.7.8.-), encoded by ECPA31_RS16880 or ECPA31_RS20425.
- 2 Phosphatidylglycerol (14-methylpentadecanoyl, iso-C16) ⇌ cardiolipin (14-methyl-pentadecanoyl, iso-C16) + Glycerol in the cytosol. isohexadecanoyl-cardiolipin synthase (EC 2.7.8.-), encoded by ECPA31_RS20425 or ECPA31_RS16880.
- 2 Phosphatidylglycerol (15-methyl-hexadecanoyl, iso-C17) ⇌ cardiolipin (15-methyl-hexadecanoyl, iso-C17) + Glycerol in the cytosol. isoheptadecanoyl-cardiolipin synthase (EC 2.7.8.-), encoded by ECPA31_RS20425 or ECPA31_RS16880.
- Glycerol + NAD+ → glycerone + H+ + NADH in the cytosol. Glycerol dehydrogenase (EC 1.1.1.6), encoded by ECPA31_RS21565 or ECPA31_RS02285.
- ATP + Glycerol → ADP + Glycerol 3-phosphate + H+ in the cytosol. Glycerol Kinase (EC 2.7.1.30), encoded by ECPA31_RS02410.
- Dodecanoyl-ACP (n-C12:0ACP) + Glycerol 3-phosphate → 1-acyl-sn-glycerol 3-phosphate(2-) + acyl carrier protein in the cytosol. glycerol-3-phosphate acyltransferase (C12:0) (EC 2.3.1.15), encoded by ECPA31_RS01810 or (ECPA31_RS06820 and ECPA31_RS17980).
- 1-acyl-sn-glycerol 3-phosphate(2-) + Dodecanoyl-ACP (n-C12:0ACP) → acyl carrier protein + 1,2-didodecanoyl-sn-glycerol 3-phosphate in the cytosol. 1-tetradecanoyl-sn-glycerol 3-phosphate O-acyltransferase (n-C12:0) (EC 2.3.1.51), encoded by ECPA31_RS07010.
- CTP + H+ + 1,2-didodecanoyl-sn-glycerol 3-phosphate → CDP-1,2-didodecanoylglycerol + Diphosphate in the cytosol. CDP-diacylglycerol synthetase (n-C12:0) (EC 2.7.7.41), encoded by ECPA31_RS0125130 or ECPA31_RS15875.
- CDP-1,2-didodecanoylglycerol + H2O → CMP + 2 H+ + 1,2-didodecanoyl-sn-glycerol 3-phosphate in the cytosol. CDP-Diacylglycerol pyrophostatase (n-C12:0) (EC 3.6.1.26), encoded by ECPA31_RS02450.
- CDP-1,2-didodecanoylglycerol + Glycerol 3-phosphate → CMP + H+ + Phosphatidylglycerophosphate (didodecanoyl, n-C12:0) in the cytosol. Phosphatidylglycerol synthase (n-C12:0) (EC 2.7.8.5), encoded by ECPA31_RS15880 or ECPA31_RS13235.
- H2O + Phosphatidylglycerophosphate (didodecanoyl, n-C12:0) → Phosphatidylglycerol (didodecanoyl, n-C12:0) + phosphate in the cytosol. phosphatidylglycerol phosphate phosphatase (n-C14:0) (EC 3.1.3.27), encoded by ECPA31_RS22400 or ECPA31_RS16385.
- CDP-1,2-didodecanoylglycerol + L-serine → CMP + H+ + phosphatidylserine (didodecanoyl, n-C12:0) in the cytosol. Phosphatidylserine syntase (n-C12:0) (EC 2.7.8.8), encoded by ECPA31_RS09020.
- H+ + phosphatidylserine (didodecanoyl, n-C12:0) → CO2 + phosphatidylethanolamine (didodecanoyl, n-C12:0) in the cytosol. Phosphatidylserine decarboxylase (n-C12:0) (EC 4.1.1.65), encoded by ECPA31_RS01210.
- 1-acyl-sn-glycerol 3-phosphate(2-) + H2O → laurate + Glycerol 3-phosphate + H+ in the cytosol. Lysophospholipase L1 (2-acylglycerophosphotidate, n-C12:0) (EC 3.1.1.5), encoded by ECPA31_RS02885.
- Glycerol 3-phosphate + Myristoyl-ACP (n-C14:0ACP) → 1-tetradecanoyl-sn-glycerol 3-phosphate + acyl carrier protein in the cytosol. glycerol-3-phosphate acyltransferase (C14:0) (EC 2.3.1.15), encoded by ECPA31_RS01810 or (ECPA31_RS17980 and ECPA31_RS06820).
- 1-tetradecanoyl-sn-glycerol 3-phosphate + Myristoyl-ACP (n-C14:0ACP) → acyl carrier protein + 1,2-ditetradecanoyl-sn-glycerol 3-phosphate in the cytosol. 1-tetradecanoyl-sn-glycerol 3-phosphate O-acyltransferase (n-C14:0) (EC 2.3.1.51), encoded by ECPA31_RS07010.
- 1-tetradecanoyl-sn-glycerol 3-phosphate + H2O → Glycerol 3-phosphate + H+ + tetradecanoate (n-C14:0) in the cytosol. Lysophospholipase L1 (2-acylglycerophosphotidate, n-C14:0) (EC 3.1.1.5), encoded by ECPA31_RS02885.
- Glycerol 3-phosphate + cis-tetradec-7-enoyl-[acyl-carrier protein] (n-C14:1) → 1-tetradec-7-enoyl-sn-glycerol 3-phosphate + acyl carrier protein in the cytosol. glycerol-3-phosphate acyltransferase (C14:1) (EC 2.3.1.15), encoded by ECPA31_RS01810 or (ECPA31_RS17980 and ECPA31_RS06820).
- 1-tetradec-7-enoyl-sn-glycerol 3-phosphate + cis-tetradec-7-enoyl-[acyl-carrier protein] (n-C14:1) → acyl carrier protein + 1,2-ditetradec-7-enoyl-sn-glycerol 3-phosphate in the cytosol. 1-tetradec-7-enoyl-sn-glycerol 3-phosphate O-acyltransferase (n-C14:1) (EC 2.3.1.51), encoded by ECPA31_RS07010.
- CTP + H+ + 1,2-ditetradec-7-enoyl-sn-glycerol 3-phosphate → CDP-1,2-ditetradec-7-enoylglycerol + Diphosphate in the cytosol. CDP-diacylglycerol synthetase (n-C14:1) (EC 2.7.7.41), encoded by ECPA31_RS0125130 or ECPA31_RS15875.
- CDP-1,2-ditetradec-7-enoylglycerol + H2O → CMP + 2 H+ + 1,2-ditetradec-7-enoyl-sn-glycerol 3-phosphate in the cytosol. CDP-Diacylglycerol pyrophostatase (n-C14:1) (EC 3.6.1.26), encoded by ECPA31_RS02450.
- CDP-1,2-ditetradec-7-enoylglycerol + Glycerol 3-phosphate → CMP + H+ + Phosphatidylglycerophosphate (ditetradec-7-enoyl, n-C14:1) in the cytosol. Phosphatidylglycerol synthase (n-C14:1) (EC 2.7.8.5), encoded by ECPA31_RS15880 or ECPA31_RS13235.
- H2O + Phosphatidylglycerophosphate (ditetradec-7-enoyl, n-C14:1) → Phosphatidylglycerol (ditetradec-7-enoyl, n-C14:1) + phosphate in the cytosol. phosphatidylglycerol phosphate phosphatase (n-C14:1) (EC 3.1.3.27), encoded by ECPA31_RS22400 or ECPA31_RS16385.
- CDP-1,2-ditetradec-7-enoylglycerol + L-serine → CMP + H+ + phosphatidylserine (ditetradec-7-enoyl, n-C14:1) in the cytosol. Phosphatidylserine syntase (n-C14:1) (EC 2.7.8.8), encoded by ECPA31_RS09020.
- H+ + phosphatidylserine (ditetradec-7-enoyl, n-C14:1) → CO2 + phosphatidylethanolamine (ditetradec-7-enoyl, n-C14:1) in the cytosol. Phosphatidylserine decarboxylase (n-C14:1) (EC 4.1.1.65), encoded by ECPA31_RS01210.
- 1-tetradec-7-enoyl-sn-glycerol 3-phosphate + H2O → Glycerol 3-phosphate + H+ + tetradecenoate (n-C14:1) in the cytosol. Lysophospholipase L1 (2-acylglycerophosphotidate, n-C14:1) (EC 3.1.1.5), encoded by ECPA31_RS02885.
- Glycerol 3-phosphate + Palmitoyl-ACP (n-C16:0ACP) → 1-hexadecanoyl-sn-glycerol 3-phosphate + acyl carrier protein in the cytosol. glycerol-3-phosphate acyltransferase (C16:0) (EC 2.3.1.15), encoded by ECPA31_RS01810 or (ECPA31_RS17980 and ECPA31_RS06820).
- 1-hexadecanoyl-sn-glycerol 3-phosphate + Palmitoyl-CoA (n-C16:0CoA) → CoA + 1,2-dihexadecanoyl-sn-glycerol 3-phosphate in the cytosol. palmitoyl-1-acylglycerol-3-phosphate O-acyltransferase (EC 2.3.1.51), encoded by ECPA31_RS07010.
- CTP + H+ + 1,2-dihexadecanoyl-sn-glycerol 3-phosphate → CDP-1,2-dihexadecanoylglycerol + Diphosphate in the cytosol. CDP-diacylglycerol synthetase (n-C16:0) (EC 2.7.7.41), encoded by ECPA31_RS0125130 or ECPA31_RS15875.
- CDP-1,2-dihexadecanoylglycerol + H2O → CMP + 2 H+ + 1,2-dihexadecanoyl-sn-glycerol 3-phosphate in the cytosol. CDP-Diacylglycerol pyrophostatase (n-C16:0) (EC 3.6.1.26), encoded by ECPA31_RS02450.
- CDP-1,2-dihexadecanoylglycerol + Glycerol 3-phosphate → CMP + H+ + Phosphatidylglycerophosphate (dihexadecanoyl, n-C16:0) in the cytosol. Phosphatidylglycerol synthase (n-C16:0) (EC 2.7.8.5), encoded by ECPA31_RS13235 or ECPA31_RS15880.
- H2O + Phosphatidylglycerophosphate (dihexadecanoyl, n-C16:0) → Phosphatidylglycerol (dihexadecanoyl, n-C16:0) + phosphate in the cytosol. phosphatidylglycerol phosphate phosphatase (n-C16:0) (EC 3.1.3.27), encoded by ECPA31_RS22400 or ECPA31_RS16385.
- CDP-1,2-dihexadecanoylglycerol + L-serine → CMP + H+ + phosphatidylserine (dihexadecanoyl, n-C16:0) in the cytosol. Phosphatidylserine syntase (n-C16:0) (EC 2.7.8.8), encoded by ECPA31_RS09020.
- H+ + phosphatidylserine (dihexadecanoyl, n-C16:0) → CO2 + phosphatidylethanolamine (dihexadecanoyl, n-C16:0) in the cytosol. Phosphatidylserine decarboxylase (n-C16:0) (EC 4.1.1.65), encoded by ECPA31_RS01210.
- 1-hexadecanoyl-sn-glycerol 3-phosphate + Palmitoyl-ACP (n-C16:0ACP) → acyl carrier protein + 1,2-dihexadecanoyl-sn-glycerol 3-phosphate in the cytosol. 1-hexadecanoyl-sn-glycerol 3-phosphate O-acyltransferase (n-C16:0) (EC 2.3.1.51), encoded by ECPA31_RS07010.
- 1-hexadecanoyl-sn-glycerol 3-phosphate + H2O → Glycerol 3-phosphate + H+ + Hexadecanoate (n-C16:0) in the cytosol. Lysophospholipase L1 (2-acylglycerophosphotidate, n-C16:0) (EC 3.1.1.5), encoded by ECPA31_RS02885.
- Glycerol 3-phosphate + cis-hexadec-9-enoyl-[acyl-carrier protein] (n-C16:1) → 1-hexadec-9-enoyl-sn-glycerol 3-phosphate + acyl carrier protein in the cytosol. glycerol-3-phosphate acyltransferase (C16:1) (EC 2.3.1.15), encoded by ECPA31_RS01810 or (ECPA31_RS17980 and ECPA31_RS06820).
- 1-hexadec-9-enoyl-sn-glycerol 3-phosphate + cis-hexadec-9-enoyl-[acyl-carrier protein] (n-C16:1) → acyl carrier protein + 1,2-dihexadec-9-enoyl-sn-glycerol 3-phosphate in the cytosol. 1-hexadec-7-enoyl-sn-glycerol 3-phosphate O-acyltransferase (n-C16:1) (EC 2.3.1.51), encoded by ECPA31_RS07010.
- CTP + H+ + 1,2-dihexadec-9-enoyl-sn-glycerol 3-phosphate → CDP-1,2-dihexadec-9-enoylglycerol + Diphosphate in the cytosol. CDP-diacylglycerol synthetase (n-C16:1) (EC 2.7.7.41), encoded by ECPA31_RS15875 or ECPA31_RS0125130.
- CDP-1,2-dihexadec-9-enoylglycerol + H2O → CMP + 2 H+ + 1,2-dihexadec-9-enoyl-sn-glycerol 3-phosphate in the cytosol. CDP-Diacylglycerol pyrophostatase (n-C16:1) (EC 3.6.1.26), encoded by ECPA31_RS02450.
- CDP-1,2-dihexadec-9-enoylglycerol + Glycerol 3-phosphate → CMP + H+ + Phosphatidylglycerophosphate (dihexadec-9-enoyl, n-C16:1) in the cytosol. Phosphatidylglycerol synthase (n-C16:1) (EC 2.7.8.5), encoded by ECPA31_RS13235 or ECPA31_RS15880.
- H2O + Phosphatidylglycerophosphate (dihexadec-9-enoyl, n-C16:1) → Phosphatidylglycerol (dihexadec-9-enoyl, n-C16:1) + phosphate in the cytosol. phosphatidylglycerol phosphate phosphatase (n-C16:1) (EC 3.1.3.27), encoded by ECPA31_RS22400 or ECPA31_RS16385.
- CDP-1,2-dihexadec-9-enoylglycerol + L-serine → CMP + H+ + phosphatidylserine (dihexadec-9-enoyl, n-C16:1) in the cytosol. Phosphatidylserine syntase (n-C16:1) (EC 2.7.8.8), encoded by ECPA31_RS09020.
- H+ + phosphatidylserine (dihexadec-9-enoyl, n-C16:1) → CO2 + phosphatidylethanolamine (dihexadec-9enoyl, n-C16:1) in the cytosol. Phosphatidylserine decarboxylase (n-C16:1) (EC 4.1.1.65), encoded by ECPA31_RS01210.
- 1-hexadec-9-enoyl-sn-glycerol 3-phosphate + H2O → Glycerol 3-phosphate + H+ + Hexadecenoate (n-C16:1) in the cytosol. Lysophospholipase L1 (2-acylglycerophosphotidate, n-C16:1) (EC 3.1.1.5), encoded by ECPA31_RS02885.
- Glycerol 3-phosphate + Octadecanoyl-ACP (n-C18:0ACP) → 1-octadecanoyl-sn-glycerol 3-phosphate + acyl carrier protein in the cytosol. glycerol-3-phosphate acyltransferase (C18:0) (EC 2.3.1.15), encoded by ECPA31_RS01810 or (ECPA31_RS06820 and ECPA31_RS17980).
- 1-octadecanoyl-sn-glycerol 3-phosphate + Stearoyl-CoA (n-C18:0CoA) → CoA + 1,2-dioctadecanoyl-sn-glycerol 3-phosphate in the cytosol. stearoyl-1-acylglycerol-3-phosphate O-acyltransferase (EC 2.3.1.51), encoded by ECPA31_RS07010.
- CTP + H+ + 1,2-dioctadecanoyl-sn-glycerol 3-phosphate → CDP-1,2-dioctadecanoylglycerol + Diphosphate in the cytosol. CDP-diacylglycerol synthetase (n-C18:0) (EC 2.7.7.41), encoded by ECPA31_RS0125130 or ECPA31_RS15875.
- CDP-1,2-dioctadecanoylglycerol + H2O → CMP + 2 H+ + 1,2-dioctadecanoyl-sn-glycerol 3-phosphate in the cytosol. CDP-Diacylglycerol pyrophostatase (n-C18:0) (EC 3.6.1.26), encoded by ECPA31_RS02450.
- CDP-1,2-dioctadecanoylglycerol + Glycerol 3-phosphate → CMP + H+ + Phosphatidylglycerophosphate (dioctadecanoyl, n-C18:0) in the cytosol. Phosphatidylglycerol synthase (n-C18:0) (EC 2.7.8.5), encoded by ECPA31_RS13235 or ECPA31_RS15880.
- H2O + Phosphatidylglycerophosphate (dioctadecanoyl, n-C18:0) → Phosphatidylglycerol (dioctadecanoyl, n-C18:0) + phosphate in the cytosol. phosphatidylglycerol phosphate phosphatase (n-C18:0) (EC 3.1.3.27), encoded by ECPA31_RS22400 or ECPA31_RS16385.
- CDP-1,2-dioctadecanoylglycerol + L-serine → CMP + H+ + phosphatidylserine (dioctadecanoyl, n-C18:0) in the cytosol. Phosphatidylserine syntase (n-C18:0) (EC 2.7.8.8), encoded by ECPA31_RS09020.
- H+ + phosphatidylserine (dioctadecanoyl, n-C18:0) → CO2 + phosphatidylethanolamine (dioctadecanoyl, n-C18:0) in the cytosol. Phosphatidylserine decarboxylase (n-C18:0) (EC 4.1.1.65), encoded by ECPA31_RS01210.
- 1-octadecanoyl-sn-glycerol 3-phosphate + Octadecanoyl-ACP (n-C18:0ACP) → acyl carrier protein + 1,2-dioctadecanoyl-sn-glycerol 3-phosphate in the cytosol. 1-octadecanoyl-sn-glycerol 3-phosphate O-acyltransferase (n-C18:0) (EC 2.3.1.51), encoded by ECPA31_RS07010.
- 1-octadecanoyl-sn-glycerol 3-phosphate + H2O → Glycerol 3-phosphate + H+ + octadecanoate (n-C18:0) in the cytosol. Lysophospholipase L1 (2-acylglycerophosphotidate, n-C18:0) (EC 3.1.1.5), encoded by ECPA31_RS02885.
- Glycerol 3-phosphate + cis-octadec-11-enoyl-[acyl-carrier protein] (n-C18:1) → 1-octadec-11-enoyl-sn-glycerol 3-phosphate + acyl carrier protein in the cytosol. glycerol-3-phosphate acyltransferase (C18:1) (EC 2.3.1.15), encoded by ECPA31_RS01810 or (ECPA31_RS06820 and ECPA31_RS17980).
- 1-octadec-11-enoyl-sn-glycerol 3-phosphate + cis-octadec-11-enoyl-[acyl-carrier protein] (n-C18:1) → acyl carrier protein + 1,2-dioctadec-11-enoyl-sn-glycerol 3-phosphate in the cytosol. 1-octadec-7-enoyl-sn-glycerol 3-phosphate O-acyltransferase (n-C18:1) (EC 2.3.1.51), encoded by ECPA31_RS07010.
- CTP + H+ + 1,2-dioctadec-11-enoyl-sn-glycerol 3-phosphate → CDP-1,2-dioctadec-11-enoylglycerol + Diphosphate in the cytosol. CDP-diacylglycerol synthetase (n-C18:1) (EC 2.7.7.41), encoded by ECPA31_RS0125130 or ECPA31_RS15875.
- CDP-1,2-dioctadec-11-enoylglycerol + H2O → CMP + 2 H+ + 1,2-dioctadec-11-enoyl-sn-glycerol 3-phosphate in the cytosol. CDP-Diacylglycerol pyrophostatase (n-C18:1) (EC 3.6.1.26), encoded by ECPA31_RS02450.
- CDP-1,2-dioctadec-11-enoylglycerol + Glycerol 3-phosphate → CMP + H+ + Phosphatidylglycerophosphate (dioctadec-11-enoyl, n-C18:1) in the cytosol. Phosphatidylglycerol synthase (n-C18:1) (EC 2.7.8.5), encoded by ECPA31_RS15880 or ECPA31_RS13235.
- H2O + Phosphatidylglycerophosphate (dioctadec-11-enoyl, n-C18:1) → Phosphatidylglycerol (dioctadec-11-enoyl, n-C18:1) + phosphate in the cytosol. phosphatidylglycerol phosphate phosphatase (n-C18:1) (EC 3.1.3.27), encoded by ECPA31_RS22400 or ECPA31_RS16385.
- CDP-1,2-dioctadec-11-enoylglycerol + L-serine → CMP + H+ + phosphatidylserine (dioctadec-11-enoyl, n-C18:1) in the cytosol. Phosphatidylserine syntase (n-C18:1) (EC 2.7.8.8), encoded by ECPA31_RS09020.
- H+ + phosphatidylserine (dioctadec-11-enoyl, n-C18:1) → CO2 + phosphatidylethanolamine (dioctadec-11-enoyl, n-C18:1) in the cytosol. Phosphatidylserine decarboxylase (n-C18:1) (EC 4.1.1.65), encoded by ECPA31_RS01210.
- 1-octadec-11-enoyl-sn-glycerol 3-phosphate + H2O → Glycerol 3-phosphate + H+ + octadecenoate (n-C18:1) in the cytosol. Lysophospholipase L1 (2-acylglycerophosphotidate, n-C18:1) (EC 3.1.1.5), encoded by ECPA31_RS02885.
- fa4coa,Anteiso-C15:0 CoA Anteisopentadecanoyl-CoA + Glycerol 3-phosphate + H+ → 1-anteisopentadecanoyl-sn-glycerol 3-phosphate (12-methyl-tetradecanoyl, anteiso-C15) + CoA in the cytosol. anteisopentadecanoyl-glycerol-3-phosphate O-acyltransferase (EC 2.3.1.15), encoded by ECPA31_RS01810 or (ECPA31_RS17980 and ECPA31_RS06820).
- 1-anteisopentadecanoyl-sn-glycerol 3-phosphate (12-methyl-tetradecanoyl, anteiso-C15) + fa4coa,Anteiso-C15:0 CoA Anteisopentadecanoyl-CoA → CoA + H+ + 1,2-dianteisopentadecanoyl-sn-glycerol 3-phosphate (12-methyl-tetradecanoyl, anteiso-C15) in the cytosol. anteisopentadecanoyl-1-acylglycerol-3-phosphate O-acyltransferase (EC 2.3.1.51), encoded by ECPA31_RS07010.
- CTP + H+ + 1,2-dianteisopentadecanoyl-sn-glycerol 3-phosphate (12-methyl-tetradecanoyl, anteiso-C15) → CDP-1,2-dianteisopentadecanoylglycerol (12-methyl-tetradecanoyl, anteiso-C15) + Diphosphate in the cytosol. anteisopentadecanoyl-phosphatidate cytidylyltransferase (EC 2.7.7.41), encoded by ECPA31_RS15875 or ECPA31_RS0125130.
- CDP-1,2-dianteisopentadecanoylglycerol (12-methyl-tetradecanoyl, anteiso-C15) + Glycerol 3-phosphate → CMP + H+ + Phosphatidylglycerophosphate (12-methyl-tetradecanoyl, anteiso-C15) in the cytosol. anteisopentadecanoyl-CDPdiacylglycerolsn-glycerol-3-phosphate 3-phosphatidyltransferase (EC 2.7.8.5), encoded by ECPA31_RS15880 or ECPA31_RS13235.
- H2O + Phosphatidylglycerophosphate (12-methyl-tetradecanoyl, anteiso-C15) → Phosphatidylglycerol (12-methyl-tetradecanoyl, anteiso-C15) + phosphate in the cytosol. anteisopentadecanoyl-Phosphatidylglycerophosphate phosphohydrolase (EC 3.1.3.27), encoded by ECPA31_RS22400 or ECPA31_RS16385.
- CDP-1,2-dianteisopentadecanoylglycerol (12-methyl-tetradecanoyl, anteiso-C15) + L-serine → CMP + H+ + Phosphatidylserine (12-methyl-tetradecanoyl, anteiso-C15) in the cytosol. anteisopentadecanoyl-CDPdiacylglycerol-serine O-phosphatidyltransferase (EC 2.7.8.8), encoded by ECPA31_RS09020.
- H+ + Phosphatidylserine (12-methyl-tetradecanoyl, anteiso-C15) → CO2 + Phosphatidylethanolamine (12-methyl-tetradecanoyl, anteiso-C15) in the cytosol. anteisopentadecanoyl-phosphatidylserine decarboxylase (EC 4.1.1.65), encoded by ECPA31_RS01210.
- fa12coa,Anteiso-C17:0 CoA Anteisoheptadecanoyl-CoA + Glycerol 3-phosphate → 1-anteisoheptadecanoyl-sn-glycerol 3-phosphate (14-methyl-hexadecanoyl, anteiso-C17) + CoA in the cytosol. anteisoheptadecanoyl-glycerol-3-phosphate O-acyltransferase (EC 2.3.1.15), encoded by ECPA31_RS01810 or (ECPA31_RS17980 and ECPA31_RS06820).
- 1-anteisoheptadecanoyl-sn-glycerol 3-phosphate (14-methyl-hexadecanoyl, anteiso-C17) + fa12coa,Anteiso-C17:0 CoA Anteisoheptadecanoyl-CoA → CoA + 1,2-dianteisoheptadecanoyl-sn-glycerol 3-phosphate (14-methyl-hexadecanoyl, anteiso-C17) in the cytosol. anteisoheptadecanoyl-1-acylglycerol-3-phosphate O-acyltransferase (EC 2.3.1.51), encoded by ECPA31_RS07010.
- CTP + H+ + 1,2-dianteisoheptadecanoyl-sn-glycerol 3-phosphate (14-methyl-hexadecanoyl, anteiso-C17) → CDP-1,2-dianteisoheptadecanoylglycerol (14-methyl-hexadecanoyl, anteiso-C17) + Diphosphate in the cytosol. anteisoheptadecanoyl-phosphatidate cytidylyltransferase (EC 2.7.7.41), encoded by ECPA31_RS15875 or ECPA31_RS0125130.